AGORA2 Helicobacter pylori Shi112: Alanine and aspartate metabolism
Organism: Helicobacter pylori Shi112
10 reactions and 10 genes.
Reactions are grouped by the subsystem they have in other AGORA2 strains.

reaction | equation | compartment | EC | gene rule | PMID
ALAD_L: L-alanine dehydrogenase | L-alanine + Water + Nicotinamide adenine dinucleotide => proton + Nicotinamide adenine dinucleotide - reduced + Ammonium + Pyruvate | cytoplasm | 1.4.1.1 | 1163740.3.1581.peg | -
ALAR: Alanine Racemase | L-alanine <=> D-alanine | cytoplasm | 5.1.1.1 | 1163740.3.993.peg | -
ALAALA: D-alanine--D-alanine ligase (EC 6.3.2.4) | 2 D-alanine + ATP => ADP + D-Alanyl-D-alanine + proton + hydrogenphosphate | cytoplasm | 6.3.2.4 | - | -
DAAD: D-Amino acid dehydrogenase | D-alanine + Flavin adenine dinucleotide oxidized + Water => Flavin adenine dinucleotide reduced + Ammonium + Pyruvate | cytoplasm | 1.4.99.1 | HPSH112_RS04790 | -
ARGSL: Argininosuccinate Lyase | N(omega)-(L-Arginino)succinate <=> L-arginine + Fumarate | cytoplasm | 4.3.2.1 | 1163740.3.1121_25.peg | -
ASPNH4Li: L Aspartate ammonia ligase ADP forming, irreversible | L-aspartate + ATP + Ammonium => ADP + L-asparagine + proton + hydrogenphosphate | cytoplasm | - | WP_001197176.1 | -
HAGAT: L-Asparagine:hydroxylamine gamma-aspartyltransferase | L-asparagine + proton + Hydroxylamine <=> L-Aspartylhydroxamate + Ammonium | cytoplasm | - | WP_000117393.1 | -
r0127: L-Asparagine Amidohydrolase / Cyanoamino Acid Metabolism / Nitrogen Metabolism Ec:3.5.1.1 Ec:3.5.1.38 | L-asparagine + Water => L-aspartate + Ammonium | cytoplasm | 3.5.1.38 | 1163740.3.697_15.peg | -
ASPT: L-aspartase | L-aspartate => Fumarate + Ammonium | cytoplasm | 4.3.1.1 | WP_001217500.1 or HPSH112_RS03680 | -
ASPTA: Aspartate Transaminase | 2-Oxoglutarate + L-aspartate <=> L-glutamate + Oxaloacetate | cytoplasm | 2.6.1.1 | 1163740.3.746.peg | -